EMBL GEMs Mycobacterium houstonense type strain ATCC 49403: Glutamate metabolism
Organism: Mycobacterium houstonense type strain ATCC 49403
6 reactions and 13 genes.
The model file names no subsystems; reactions are grouped by the subsystem or pathway that their identifiers have in BiGG, VMH, KEGG or MetaCyc, so a group may be only a fragment of its pathway.

1. Glutamine synthetase, EC 6.3.1.2
   ATP + L-Glutamate + Ammonium → ADP + L-Glutamine + H+ + Phosphate  (cytosol)
   Genes: WP_066901139.1 or WP_066902257.1 or (WP_066896416.1 and WP_066897582.1 and WP_066897815.1 and WP_066897820.1)

2. Glutaminase, EC 6.3.5.5
   L-Glutamine + H2O → L-Glutamate + Ammonium  (cytosol)
   Genes: WP_066898625.1

3. Glutamate Decarboxylase, EC 4.1.1.15
   L-Glutamate + H+ → 4-Aminobutanoate + CO2  (cytosol)
   Genes: WP_066901101.1

4. Glutamate dehydrogenase  NAD, EC 1.4.1.4
   L-Glutamate + H2O + Nicotinamide adenine dinucleotide → 2-Oxoglutarate + H+ + Nicotinamide adenine dinucleotide - reduced + Ammonium  (cytosol)
   Genes: WP_084459270.1 or WP_096867064.1

5. Glutamate dehydrogenase (NADP), EC 1.4.1.4
   L-Glutamate + H2O + Nicotinamide adenine dinucleotide phosphate ⇌ 2-Oxoglutarate + H+ + Nicotinamide adenine dinucleotide phosphate - reduced + Ammonium  (cytosol)
   Genes: WP_066899084.1

6. Glutamate synthase (NADPH), EC 1.4.1.13
   2-Oxoglutarate + L-Glutamine + H+ + Nicotinamide adenine dinucleotide phosphate - reduced → 2 L-Glutamate + Nicotinamide adenine dinucleotide phosphate  (cytosol)
   Genes: WP_066902042.1 and WP_066902043.1

Genes: WP_066901139.1, WP_066902257.1, WP_066896416.1, WP_066897582.1, WP_066897815.1, WP_066897820.1, WP_066901101.1, WP_084459270.1, WP_096867064.1, WP_066899084.1, WP_066898625.1, WP_066902042.1, WP_066902043.1